Valine, leucine and isoleucine degradation in Bifidobacterium eulemuris
Subsystem of 1765219.0 (lanl/friendlyNets), a genome-scale metabolic model of Bifidobacterium eulemuris. It holds 4 reactions and 2 genes.
The model file names no subsystems; reactions are grouped by the subsystem or pathway that their identifiers have in BiGG, VMH, KEGG or MetaCyc, so a group may be only a fragment of its pathway.

1. Propanoyl-CoA:carbon-dioxide ligase (ADP-forming), EC 6.4.1.3
   Propionyl-CoA + ATP + H2CO3 => D-methylmalonyl-CoA + ADP + Phosphate + H+  (cytosol)
   Genes: QOL32554.1

2. L-Isoleucine:2-oxoglutarate aminotransferase, EC 2.6.1.42
   L-Isoleucine + 2-Oxoglutarate <=> 3MOP + L-Glutamate  (cytosol)
   Genes: QOL31245.1

3. L-Valine:2-oxoglutarate aminotransferase, EC 2.6.1.42, 2.6.1.6
   2-Oxoglutarate + L-Valine <=> L-Glutamate + 3-Methyl-2-oxobutanoate  (cytosol)
   Genes: QOL31245.1

4. L-Leucine:2-oxoglutarate aminotransferase, EC 2.6.1.42, 2.6.1.6, 2.6.1.67
   2-Oxoglutarate + L-Leucine <=> 4MOP + L-Glutamate  (cytosol)
   Genes: QOL31245.1

Genes: QOL32554.1, QOL31245.1